Methane metabolism in Microbacterium sp. Leaf320
Subsystem of Microbacterium_sp__Leaf320_SEED_model (roschlec/phdproject), a genome-scale metabolic model of Microbacterium sp. Leaf320. It holds 4 reactions and 6 genes.
The model file names no subsystems; reactions are grouped by the subsystem or pathway that their identifiers have in BiGG, VMH, KEGG or MetaCyc, so a group may be only a fragment of its pathway.

1. D arabino hex 3 ulose 6 phosphate isomerase (rxn03644_c0), EC 5.3.1.27
   D-arabino-6-Phospho-hex-3-ulose ⇌ D-fructose-6-phosphate  (cytosol_0)
   Genes: fig|1736334.4.peg.515 or fig|1736334.4.peg.2884

2. ATP:D-fructose-6-phosphate 1-phosphotransferase (rxn00545_c0), EC 2.7.1.11
   ATP + D-fructose-6-phosphate ⇌ ADP + H+ + D-fructose-1,6-bisphosphate  (cytosol_0)
   Genes: fig|1736334.4.peg.591

3. D-Fructose-1,6-bisphosphate 1-phosphohydrolase (rxn00549_c0), EC 3.1.3.11
   H2O + D-fructose-1,6-bisphosphate → Phosphate + D-fructose-6-phosphate  (cytosol_0)
   Genes: fig|1736334.4.peg.296

4. D fructose 1 6 bisphosphate D glyceraldehyde 3 phosphate lyase glycerone phosphate forming (rxn00786_c0), EC 4.1.2.13
   D-fructose-1,6-bisphosphate ⇌ Glycerone-phosphate + Glyceraldehyde3-phosphate  (cytosol_0)
   Genes: fig|1736334.4.peg.295 or fig|1736334.4.peg.85